Fatty acid metabolism - Prunus persica (peach)
KEGG pathway pper01212
Organism: Prunus persica (peach) (Eukaryotes > Plants > Eudicots > Rose family)
Genes are placed on KEGG's reference pathway by orthology. The organism may not use every step.
Class: Pathway map

Fatty acid biosynthesis, elongation (module M00083, complete in this genome)
1) Acetyl-[acyl-carrier protein] + Malonyl-[acyl-carrier protein] => Acetoacetyl-[acp]. Acetyl-[acyl-carrier protein] + Malonyl-[acyl-carrier protein] <=> Acetoacetyl-[acp] + CO2 + Acyl-carrier protein (R04355, EC 2.3.1.179). Catalysed by 3-oxoacyl-[acyl-carrier-protein] synthase II: 18770245, 18776134, 18780703, 18782491, 18782594.
2) Acetoacetyl-[acp] => (3R)-3-Hydroxybutanoyl-[acyl-carrier protein]. (3R)-3-Hydroxybutanoyl-[acyl-carrier protein] + NADP+ <=> Acetoacetyl-[acp] + NADPH + H+ (R04533, EC 1.1.1.100). Catalysed by 3-oxoacyl-[acyl-carrier protein] reductase: 109946285, 18766981, 18777704, 18788054, 18789965.
3) (3R)-3-Hydroxybutanoyl-[acyl-carrier protein] => But-2-enoyl-[acyl-carrier protein]. (3R)-3-Hydroxybutanoyl-[acyl-carrier protein] <=> But-2-enoyl-[acyl-carrier protein] + H2O (R04428, EC 4.2.1.59). Catalysed by 3-hydroxyacyl-[acyl-carrier-protein] dehydratase: 18772902, 18789923.
4) But-2-enoyl-[acyl-carrier protein] => Butyryl-[acp]. Butyryl-[acp] + NAD+ <=> But-2-enoyl-[acyl-carrier protein] + NADH + H+ (R04429, EC 1.3.1.9). Catalysed by enoyl-[acyl-carrier protein] reductase I: 18770437, 18772294. Alternatively: Butyryl-[acp] + NADP+ <=> But-2-enoyl-[acyl-carrier protein] + NADPH + H+ (R04430, EC 1.3.1.10, 1.3.1.-). Catalysed by enoyl-[acyl-carrier protein] reductase I: 18770437, 18772294; mitochondrial enoyl-[acyl-carrier protein] reductase / trans-2-enoyl-CoA reductase: 18773970.
5) Butyryl-[acp] + Malonyl-[acyl-carrier protein] => 3-Oxohexanoyl-[acp]. Butyryl-[acp] + Malonyl-[acyl-carrier protein] <=> 3-Oxohexanoyl-[acp] + CO2 + Acyl-carrier protein (R04952, EC 2.3.1.179). Catalysed by 3-oxoacyl-[acyl-carrier-protein] synthase II: 18770245, 18776134, 18780703, 18782491, 18782594.
6) 3-Oxohexanoyl-[acp] => (3R)-3-Hydroxyhexanoyl-[acyl-carrier protein]. (3R)-3-Hydroxyhexanoyl-[acyl-carrier protein] + NADP+ <=> 3-Oxohexanoyl-[acp] + NADPH + H+ (R04953, EC 1.1.1.100). Catalysed by 3-oxoacyl-[acyl-carrier protein] reductase: 109946285, 18766981, 18777704, 18788054, 18789965.
7) (3R)-3-Hydroxyhexanoyl-[acyl-carrier protein] => trans-Hex-2-enoyl-[acp]. (3R)-3-Hydroxyhexanoyl-[acyl-carrier protein] <=> trans-Hex-2-enoyl-[acp] + H2O (R04954, EC 4.2.1.59). Catalysed by 3-hydroxyacyl-[acyl-carrier-protein] dehydratase: 18772902, 18789923.
8) trans-Hex-2-enoyl-[acp] => Hexanoyl-[acp]. Hexanoyl-[acp] + NAD+ <=> trans-Hex-2-enoyl-[acp] + NADH + H+ (R04955, EC 1.3.1.9). Catalysed by enoyl-[acyl-carrier protein] reductase I: 18770437, 18772294. Alternatively: Hexanoyl-[acp] + NADP+ <=> trans-Hex-2-enoyl-[acp] + NADPH + H+ (R04956, EC 1.3.1.10, 1.3.1.-). Catalysed by enoyl-[acyl-carrier protein] reductase I: 18770437, 18772294; mitochondrial enoyl-[acyl-carrier protein] reductase / trans-2-enoyl-CoA reductase: 18773970.
9) Hexanoyl-[acp] + Malonyl-[acyl-carrier protein] => 3-Oxooctanoyl-[acp]. Hexanoyl-[acp] + Malonyl-[acyl-carrier protein] <=> 3-Oxooctanoyl-[acp] + CO2 + Acyl-carrier protein (R04957, EC 2.3.1.179). Catalysed by 3-oxoacyl-[acyl-carrier-protein] synthase II: 18770245, 18776134, 18780703, 18782491, 18782594.
10) 3-Oxooctanoyl-[acp] => (3R)-3-Hydroxyoctanoyl-[acyl-carrier protein]. (3R)-3-Hydroxyoctanoyl-[acyl-carrier protein] + NADP+ <=> 3-Oxooctanoyl-[acp] + NADPH + H+ (R04536, EC 1.1.1.100). Catalysed by 3-oxoacyl-[acyl-carrier protein] reductase: 109946285, 18766981, 18777704, 18788054, 18789965.
11) (3R)-3-Hydroxyoctanoyl-[acyl-carrier protein] => trans-Oct-2-enoyl-[acp]. (3R)-3-Hydroxyoctanoyl-[acyl-carrier protein] <=> trans-Oct-2-enoyl-[acp] + H2O (R04537, EC 4.2.1.59). Catalysed by 3-hydroxyacyl-[acyl-carrier-protein] dehydratase: 18772902, 18789923.
12) trans-Oct-2-enoyl-[acp] => Octanoyl-[acp]. Octanoyl-[acp] + NAD+ <=> trans-Oct-2-enoyl-[acp] + NADH + H+ (R04958, EC 1.3.1.9). Catalysed by enoyl-[acyl-carrier protein] reductase I: 18770437, 18772294. Alternatively: Octanoyl-[acp] + NADP+ <=> trans-Oct-2-enoyl-[acp] + NADPH + H+ (R04959, EC 1.3.1.10, 1.3.1.-). Catalysed by enoyl-[acyl-carrier protein] reductase I: 18770437, 18772294; mitochondrial enoyl-[acyl-carrier protein] reductase / trans-2-enoyl-CoA reductase: 18773970.
13) Octanoyl-[acp] + Malonyl-[acyl-carrier protein] => 3-Oxodecanoyl-[acp]. Octanoyl-[acp] + Malonyl-[acyl-carrier protein] <=> 3-Oxodecanoyl-[acp] + CO2 + Acyl-carrier protein (R04960, EC 2.3.1.179). Catalysed by 3-oxoacyl-[acyl-carrier-protein] synthase II: 18770245, 18776134, 18780703, 18782491, 18782594.
14) 3-Oxodecanoyl-[acp] => (3R)-3-Hydroxydecanoyl-[acyl-carrier protein]. (3R)-3-Hydroxydecanoyl-[acyl-carrier protein] + NADP+ <=> 3-Oxodecanoyl-[acp] + NADPH (R04534, EC 1.1.1.100). Catalysed by 3-oxoacyl-[acyl-carrier protein] reductase: 109946285, 18766981, 18777704, 18788054, 18789965.
15) (3R)-3-Hydroxydecanoyl-[acyl-carrier protein] => trans-Dec-2-enoyl-[acp]. (3R)-3-Hydroxydecanoyl-[acyl-carrier protein] <=> trans-Dec-2-enoyl-[acp] + H2O (R04535, EC 4.2.1.59). Catalysed by 3-hydroxyacyl-[acyl-carrier-protein] dehydratase: 18772902, 18789923.
16) trans-Dec-2-enoyl-[acp] => Decanoyl-[acp]. Decanoyl-[acp] + NAD+ <=> trans-Dec-2-enoyl-[acp] + NADH + H+ (R04961, EC 1.3.1.9). Catalysed by enoyl-[acyl-carrier protein] reductase I: 18770437, 18772294. Alternatively: Decanoyl-[acp] + NADP+ <=> trans-Dec-2-enoyl-[acp] + NADPH + H+ (R04962, EC 1.3.1.10, 1.3.1.-). Catalysed by enoyl-[acyl-carrier protein] reductase I: 18770437, 18772294; mitochondrial enoyl-[acyl-carrier protein] reductase / trans-2-enoyl-CoA reductase: 18773970.
17) Decanoyl-[acp] + Malonyl-[acyl-carrier protein] => 3-Oxododecanoyl-[acp]. Decanoyl-[acp] + Malonyl-[acyl-carrier protein] <=> 3-Oxododecanoyl-[acp] + CO2 + Acyl-carrier protein (R04963, EC 2.3.1.179). Catalysed by 3-oxoacyl-[acyl-carrier-protein] synthase II: 18770245, 18776134, 18780703, 18782491, 18782594.
18) 3-Oxododecanoyl-[acp] => (3R)-3-Hydroxydodecanoyl-[acyl-carrier protein]. (3R)-3-Hydroxydodecanoyl-[acyl-carrier protein] + NADP+ <=> 3-Oxododecanoyl-[acp] + NADPH + H+ (R04964, EC 1.1.1.100). Catalysed by 3-oxoacyl-[acyl-carrier protein] reductase: 109946285, 18766981, 18777704, 18788054, 18789965.
19) (3R)-3-Hydroxydodecanoyl-[acyl-carrier protein] => trans-Dodec-2-enoyl-[acp]. (3R)-3-Hydroxydodecanoyl-[acyl-carrier protein] <=> trans-Dodec-2-enoyl-[acp] + H2O (R04965, EC 4.2.1.59). Catalysed by 3-hydroxyacyl-[acyl-carrier-protein] dehydratase: 18772902, 18789923.
20) trans-Dodec-2-enoyl-[acp] => Dodecanoyl-[acyl-carrier protein]. Dodecanoyl-[acyl-carrier protein] + NAD+ <=> trans-Dodec-2-enoyl-[acp] + NADH + H+ (R04724, EC 1.3.1.9). Catalysed by enoyl-[acyl-carrier protein] reductase I: 18770437, 18772294. Alternatively: Dodecanoyl-[acyl-carrier protein] + NADP+ <=> trans-Dodec-2-enoyl-[acp] + NADPH + H+ (R04725, EC 1.3.1.10, 1.3.1.-). Catalysed by enoyl-[acyl-carrier protein] reductase I: 18770437, 18772294; mitochondrial enoyl-[acyl-carrier protein] reductase / trans-2-enoyl-CoA reductase: 18773970.
21) Dodecanoyl-[acyl-carrier protein] + Malonyl-[acyl-carrier protein] => 3-Oxotetradecanoyl-[acp]. Dodecanoyl-[acyl-carrier protein] + Malonyl-[acyl-carrier protein] <=> 3-Oxotetradecanoyl-[acp] + CO2 + Acyl-carrier protein (R04726, EC 2.3.1.179). Catalysed by 3-oxoacyl-[acyl-carrier-protein] synthase II: 18770245, 18776134, 18780703, 18782491, 18782594.
22) 3-Oxotetradecanoyl-[acp] => (3R)-3-Hydroxytetradecanoyl-[acyl-carrier protein]. (3R)-3-Hydroxytetradecanoyl-[acyl-carrier protein] + NADP+ <=> 3-Oxotetradecanoyl-[acp] + NADPH + H+ (R04566, EC 1.1.1.100). Catalysed by 3-oxoacyl-[acyl-carrier protein] reductase: 109946285, 18766981, 18777704, 18788054, 18789965.
23) (3R)-3-Hydroxytetradecanoyl-[acyl-carrier protein] => trans-Tetradec-2-enoyl-[acp]. (3R)-3-Hydroxytetradecanoyl-[acyl-carrier protein] <=> trans-Tetradec-2-enoyl-[acp] + H2O (R04568, EC 4.2.1.59). Catalysed by 3-hydroxyacyl-[acyl-carrier-protein] dehydratase: 18772902, 18789923.
24) trans-Tetradec-2-enoyl-[acp] => Tetradecanoyl-[acp]. Tetradecanoyl-[acp] + NAD+ <=> trans-Tetradec-2-enoyl-[acp] + NADH + H+ (R04966, EC 1.3.1.9). Catalysed by enoyl-[acyl-carrier protein] reductase I: 18770437, 18772294. Alternatively: Tetradecanoyl-[acp] + NADP+ <=> trans-Tetradec-2-enoyl-[acp] + NADPH + H+ (R04967, EC 1.3.1.10, 1.3.1.-). Catalysed by enoyl-[acyl-carrier protein] reductase I: 18770437, 18772294; mitochondrial enoyl-[acyl-carrier protein] reductase / trans-2-enoyl-CoA reductase: 18773970.
25) Tetradecanoyl-[acp] + Malonyl-[acyl-carrier protein] => 3-Oxohexadecanoyl-[acp]. Tetradecanoyl-[acp] + Malonyl-[acyl-carrier protein] <=> 3-Oxohexadecanoyl-[acp] + CO2 + Acyl-carrier protein (R04968, EC 2.3.1.179). Catalysed by 3-oxoacyl-[acyl-carrier-protein] synthase II: 18770245, 18776134, 18780703, 18782491, 18782594.
26) 3-Oxohexadecanoyl-[acp] => (3R)-3-Hydroxypalmitoyl-[acyl-carrier protein]. (3R)-3-Hydroxypalmitoyl-[acyl-carrier protein] + NADP+ <=> 3-Oxohexadecanoyl-[acp] + NADPH + H+ (R04543, EC 1.1.1.100). Catalysed by 3-oxoacyl-[acyl-carrier protein] reductase: 109946285, 18766981, 18777704, 18788054, 18789965.
27) (3R)-3-Hydroxypalmitoyl-[acyl-carrier protein] => trans-Hexadec-2-enoyl-[acp]. (3R)-3-Hydroxypalmitoyl-[acyl-carrier protein] <=> trans-Hexadec-2-enoyl-[acp] + H2O (R04544, EC 4.2.1.59). Catalysed by 3-hydroxyacyl-[acyl-carrier-protein] dehydratase: 18772902, 18789923.
28) trans-Hexadec-2-enoyl-[acp] => Hexadecanoyl-[acp]. Hexadecanoyl-[acp] + NAD+ <=> trans-Hexadec-2-enoyl-[acp] + NADH + H+ (R04969, EC 1.3.1.9). Catalysed by enoyl-[acyl-carrier protein] reductase I: 18770437, 18772294. Alternatively: Hexadecanoyl-[acp] + NADP+ <=> trans-Hexadec-2-enoyl-[acp] + NADPH + H+ (R04970, EC 1.3.1.10, 1.3.1.-). Catalysed by enoyl-[acyl-carrier protein] reductase I: 18770437, 18772294; mitochondrial enoyl-[acyl-carrier protein] reductase / trans-2-enoyl-CoA reductase: 18773970.

beta-Oxidation (module M00087, complete in this genome)
1) Palmitoyl-CoA => trans-Hexadec-2-enoyl-CoA. Palmitoyl-CoA + FAD <=> trans-Hexadec-2-enoyl-CoA + FADH2 (R01279, EC 1.3.3.6, 1.3.8.7). Catalysed by acyl-CoA oxidase: 18769254, 18774067, 18775205, 18776752, 18779762; acyl-CoA dehydrogenase: 18791656.
2) trans-Hexadec-2-enoyl-CoA <=> (S)-3-Hydroxyhexadecanoyl-CoA. (S)-3-Hydroxyhexadecanoyl-CoA <=> trans-Hexadec-2-enoyl-CoA + H2O (R04738, EC 4.2.1.17). Catalysed by enoyl-CoA hydratase: 18793057; enoyl-CoA hydratase/3-hydroxyacyl-CoA dehydrogenase: 18769834, 18792635.
3) (S)-3-Hydroxyhexadecanoyl-CoA <=> 3-Oxopalmitoyl-CoA. (S)-3-Hydroxyhexadecanoyl-CoA + NAD+ <=> 3-Oxopalmitoyl-CoA + NADH + H+ (R04737, EC 1.1.1.211, 1.1.1.35). Catalysed by enoyl-CoA hydratase/3-hydroxyacyl-CoA dehydrogenase: 18769834, 18792635.
4) 3-Oxopalmitoyl-CoA <=> Tetradecanoyl-CoA + Acetyl-CoA. Tetradecanoyl-CoA + Acetyl-CoA <=> CoA + 3-Oxopalmitoyl-CoA (R03991, EC 2.3.1.16). Catalysed by acetyl-CoA acyltransferase 1: 18767163, 18788473.
5) Tetradecanoyl-CoA => trans-Tetradec-2-enoyl-CoA. Tetradecanoyl-CoA + FAD <=> trans-Tetradec-2-enoyl-CoA + FADH2 (R03990, EC 1.3.3.6, 1.3.8.7). Catalysed by acyl-CoA oxidase: 18769254, 18774067, 18775205, 18776752, 18779762; acyl-CoA dehydrogenase: 18791656.
6) trans-Tetradec-2-enoyl-CoA <=> (S)-3-Hydroxytetradecanoyl-CoA. (S)-3-Hydroxytetradecanoyl-CoA <=> trans-Tetradec-2-enoyl-CoA + H2O (R04740, EC 4.2.1.17). Catalysed by enoyl-CoA hydratase: 18793057; enoyl-CoA hydratase/3-hydroxyacyl-CoA dehydrogenase: 18769834, 18792635.
7) (S)-3-Hydroxytetradecanoyl-CoA <=> 3-Oxotetradecanoyl-CoA. (S)-3-Hydroxytetradecanoyl-CoA + NAD+ <=> 3-Oxotetradecanoyl-CoA + NADH (R04739, EC 1.1.1.211, 1.1.1.35). Catalysed by enoyl-CoA hydratase/3-hydroxyacyl-CoA dehydrogenase: 18769834, 18792635.
8) 3-Oxotetradecanoyl-CoA <=> Lauroyl-CoA + Acetyl-CoA. Lauroyl-CoA + Acetyl-CoA <=> CoA + 3-Oxotetradecanoyl-CoA (R03858, EC 2.3.1.16). Catalysed by acetyl-CoA acyltransferase 1: 18767163, 18788473.
9) Lauroyl-CoA => 2-trans-Dodecenoyl-CoA. Lauroyl-CoA + FAD <=> 2-trans-Dodecenoyl-CoA + FADH2 (R03857, EC 1.3.3.6, 1.3.8.7). Catalysed by acyl-CoA oxidase: 18769254, 18774067, 18775205, 18776752, 18779762; acyl-CoA dehydrogenase: 18791656.
10) 2-trans-Dodecenoyl-CoA <=> (S)-3-Hydroxydodecanoyl-CoA. (S)-3-Hydroxydodecanoyl-CoA <=> 2-trans-Dodecenoyl-CoA + H2O (R04170, EC 4.2.1.17). Catalysed by enoyl-CoA hydratase: 18793057; enoyl-CoA hydratase/3-hydroxyacyl-CoA dehydrogenase: 18769834, 18792635.
11) (S)-3-Hydroxydodecanoyl-CoA <=> 3-Oxododecanoyl-CoA. (S)-3-Hydroxydodecanoyl-CoA + NAD+ <=> 3-Oxododecanoyl-CoA + NADH + H+ (R04741, EC 1.1.1.211, 1.1.1.35). Catalysed by enoyl-CoA hydratase/3-hydroxyacyl-CoA dehydrogenase: 18769834, 18792635.
12) 3-Oxododecanoyl-CoA <=> Decanoyl-CoA + Acetyl-CoA. Decanoyl-CoA + Acetyl-CoA <=> CoA + 3-Oxododecanoyl-CoA (R04742, EC 2.3.1.16). Catalysed by acetyl-CoA acyltransferase 1: 18767163, 18788473.
13) Decanoyl-CoA => trans-Dec-2-enoyl-CoA. Decanoyl-CoA + FAD <=> trans-Dec-2-enoyl-CoA + FADH2 (R04754, EC 1.3.3.6, 1.3.8.7). Catalysed by acyl-CoA oxidase: 18769254, 18774067, 18775205, 18776752, 18779762; acyl-CoA dehydrogenase: 18791656.
14) trans-Dec-2-enoyl-CoA <=> (S)-Hydroxydecanoyl-CoA. (S)-Hydroxydecanoyl-CoA <=> trans-Dec-2-enoyl-CoA + H2O (R04744, EC 4.2.1.17). Catalysed by enoyl-CoA hydratase: 18793057; enoyl-CoA hydratase/3-hydroxyacyl-CoA dehydrogenase: 18769834, 18792635.
15) (S)-Hydroxydecanoyl-CoA <=> 3-Oxodecanoyl-CoA. (S)-Hydroxydecanoyl-CoA + NAD+ <=> 3-Oxodecanoyl-CoA + NADH + H+ (R04743, EC 1.1.1.211, 1.1.1.35). Catalysed by enoyl-CoA hydratase/3-hydroxyacyl-CoA dehydrogenase: 18769834, 18792635.
16) 3-Oxodecanoyl-CoA <=> Octanoyl-CoA + Acetyl-CoA. Octanoyl-CoA + Acetyl-CoA <=> CoA + 3-Oxodecanoyl-CoA (R03778, EC 2.3.1.16). Catalysed by acetyl-CoA acyltransferase 1: 18767163, 18788473.
17) Octanoyl-CoA => trans-Oct-2-enoyl-CoA. Octanoyl-CoA + FAD <=> trans-Oct-2-enoyl-CoA + FADH2 (R03777, EC 1.3.3.6, 1.3.8.7). Catalysed by acyl-CoA oxidase: 18769254, 18774067, 18775205, 18776752, 18779762; acyl-CoA dehydrogenase: 18791656.
18) trans-Oct-2-enoyl-CoA <=> (S)-3-Hydroxyoctanoyl-CoA. (S)-3-Hydroxyoctanoyl-CoA <=> trans-Oct-2-enoyl-CoA + H2O (R04746, EC 4.2.1.17). Catalysed by enoyl-CoA hydratase: 18793057; enoyl-CoA hydratase/3-hydroxyacyl-CoA dehydrogenase: 18769834, 18792635.
19) (S)-3-Hydroxyoctanoyl-CoA <=> 3-Oxooctanoyl-CoA. (S)-3-Hydroxyoctanoyl-CoA + NAD+ <=> 3-Oxooctanoyl-CoA + NADH + H+ (R04745, EC 1.1.1.211, 1.1.1.35). Catalysed by enoyl-CoA hydratase/3-hydroxyacyl-CoA dehydrogenase: 18769834, 18792635.
20) 3-Oxooctanoyl-CoA <=> Hexanoyl-CoA + Acetyl-CoA. Hexanoyl-CoA + Acetyl-CoA <=> CoA + 3-Oxooctanoyl-CoA (R04747, EC 2.3.1.16). Catalysed by acetyl-CoA acyltransferase 1: 18767163, 18788473.
21) Hexanoyl-CoA => trans-Hex-2-enoyl-CoA. Hexanoyl-CoA + FAD <=> trans-Hex-2-enoyl-CoA + FADH2 (R04751, EC 1.3.3.6, 1.3.8.7). Catalysed by acyl-CoA oxidase: 18769254, 18774067, 18775205, 18776752, 18779762; acyl-CoA dehydrogenase: 18791656.
22) trans-Hex-2-enoyl-CoA <=> (S)-Hydroxyhexanoyl-CoA. (S)-Hydroxyhexanoyl-CoA <=> trans-Hex-2-enoyl-CoA + H2O (R04749, EC 4.2.1.17). Catalysed by enoyl-CoA hydratase: 18793057; enoyl-CoA hydratase/3-hydroxyacyl-CoA dehydrogenase: 18769834, 18792635.
23) (S)-Hydroxyhexanoyl-CoA <=> 3-Oxohexanoyl-CoA. (S)-Hydroxyhexanoyl-CoA + NAD+ <=> 3-Oxohexanoyl-CoA + NADH + H+ (R04748, EC 1.1.1.211, 1.1.1.35). Catalysed by enoyl-CoA hydratase/3-hydroxyacyl-CoA dehydrogenase: 18769834, 18792635.
24) 3-Oxohexanoyl-CoA <=> Butanoyl-CoA + Acetyl-CoA. Acetyl-CoA + Butanoyl-CoA <=> CoA + 3-Oxohexanoyl-CoA (R01177, EC 2.3.1.16, 2.3.1.9). Catalysed by acetyl-CoA C-acetyltransferase: 18780173, 18781883; acetyl-CoA acyltransferase 1: 18767163, 18788473.
25) Butanoyl-CoA <=> Crotonoyl-CoA. Butanoyl-CoA + FAD <=> FADH2 + Crotonoyl-CoA (R01175, EC 1.3.3.6, 1.3.8.7). Catalysed by acyl-CoA oxidase: 18769254, 18774067, 18775205, 18776752, 18779762; acyl-CoA dehydrogenase: 18791656.
26) Crotonoyl-CoA <=> (S)-3-Hydroxybutanoyl-CoA. (S)-3-Hydroxybutanoyl-CoA <=> Crotonoyl-CoA + H2O (R03026, EC 4.2.1.17). Catalysed by enoyl-CoA hydratase: 18793057; enoyl-CoA hydratase/3-hydroxyacyl-CoA dehydrogenase: 18769834, 18792635.
27) (S)-3-Hydroxybutanoyl-CoA <=> Acetoacetyl-CoA. (S)-3-Hydroxybutanoyl-CoA + NAD+ <=> Acetoacetyl-CoA + NADH + H+ (R01975, EC 1.1.1.35). Catalysed by enoyl-CoA hydratase/3-hydroxyacyl-CoA dehydrogenase: 18769834, 18792635.
28) Acetoacetyl-CoA <=> Acetyl-CoA. 2 Acetyl-CoA <=> CoA + Acetoacetyl-CoA (R00238, EC 2.3.1.16, 2.3.1.9). Catalysed by acetyl-CoA C-acetyltransferase: 18780173, 18781883; acetyl-CoA acyltransferase 1: 18767163, 18788473.

Fatty acid biosynthesis, initiation (module M00082, complete in this genome)
1) Acetyl-CoA => Malonyl-CoA. ATP + Acetyl-CoA + HCO3- <=> ADP + Orthophosphate + Malonyl-CoA (R00742, EC 6.4.1.2). Catalysed by acetyl-CoA carboxylase, biotin carboxylase subunit: 18781239, 18791474; acetyl-CoA carboxylase carboxyl transferase subunit alpha: 18773276, 18787204; acetyl-CoA carboxylase carboxyl transferase subunit beta: accD (9978734); acetyl-CoA carboxylase biotin carboxyl carrier protein: 18769460, 18781625; acetyl-CoA carboxylase / biotin carboxylase 1: 18789357.
2) Malonyl-CoA => Malonyl-[acyl-carrier protein]. Malonyl-CoA + Acyl-carrier protein <=> CoA + Malonyl-[acyl-carrier protein] (R01626, EC 2.3.1.39). Catalysed by [acyl-carrier-protein] S-malonyltransferase: 18772917.
3) From the substrate of step 1: Acetyl-CoA => Acetyl-[acyl-carrier protein]. Reaction R01624. No gene is listed for this step.
4) Acetyl-[acyl-carrier protein] + Malonyl-[acyl-carrier protein] => Acetoacetyl-[acp]. Reaction R04355 (18770245, 18776134, 18780703, 18782491, 18782594), as in step 1 of module M00083.
Alternative to steps 3-4: Acetyl-CoA + Malonyl-[acyl-carrier protein] => Acetoacetyl-[acp]. Acetyl-CoA + Malonyl-[acyl-carrier protein] <=> Acetoacetyl-[acp] + CoA + CO2 (R10707, EC 2.3.1.180). Catalysed by 3-oxoacyl-[acyl-carrier-protein] synthase III: 18776565.

beta-Oxidation, peroxisome, VLCFA (module M00861, partly present)
1) (6Z,9Z,12Z,15Z,18Z,21Z)-Tetracosahexaenoyl-CoA => (2E,6Z,9Z,12Z,15Z,18Z,21Z)-Tetracosaheptaenoyl-CoA. (6Z,9Z,12Z,15Z,18Z,21Z)-Tetracosahexaenoyl-CoA + Oxygen <=> (2E,6Z,9Z,12Z,15Z,18Z,21Z)-Tetracosaheptaenoyl-CoA + Hydrogen peroxide (R07934, EC 1.3.3.6). Catalysed by acyl-CoA oxidase: 18769254, 18774067, 18775205, 18776752, 18779762.
2) (2E,6Z,9Z,12Z,15Z,18Z,21Z)-Tetracosaheptaenoyl-CoA => (3R,6Z,9Z,12Z,15Z,18Z,21Z)-3-Hydroxytetracosahexaenoyl-CoA. Reaction R07935. No gene is listed for this step.
3) (3R,6Z,9Z,12Z,15Z,18Z,21Z)-3-Hydroxytetracosahexaenoyl-CoA => (6Z,9Z,12Z,15Z,18Z,21Z)-3-Oxotetracosahexaenoyl-CoA. Reaction R07936. No gene is listed for this step.
4) (6Z,9Z,12Z,15Z,18Z,21Z)-3-Oxotetracosahexaenoyl-CoA => (4Z,7Z,10Z,13Z,16Z,19Z)-Docosahexaenoyl-CoA. (4Z,7Z,10Z,13Z,16Z,19Z)-Docosahexaenoyl-CoA + Acetyl-CoA <=> CoA + (6Z,9Z,12Z,15Z,18Z,21Z)-3-Oxotetracosahexaenoyl-CoA (R07937, EC 2.3.1.16). Catalysed by acetyl-CoA acyltransferase 1: 18767163, 18788473.
5) New starting compound: (6Z,9Z,12Z,15Z,18Z)-Tetracosapentaenoyl-CoA => (2E,6Z,9Z,12Z,15Z,18Z)-Tetracosahexaenoyl-CoA. (6Z,9Z,12Z,15Z,18Z)-Tetracosapentaenoyl-CoA + Oxygen <=> (2E,6Z,9Z,12Z,15Z,18Z)-Tetracosahexaenoyl-CoA + Hydrogen peroxide (R07950, EC 1.3.3.6). Catalysed by acyl-CoA oxidase: 18769254, 18774067, 18775205, 18776752, 18779762.
6) (2E,6Z,9Z,12Z,15Z,18Z)-Tetracosahexaenoyl-CoA => (3R,6Z,9Z,12Z,15Z,18Z)-3-Hydroxytetracosapentaenoyl-CoA. Reaction R07951. No gene is listed for this step.
7) (3R,6Z,9Z,12Z,15Z,18Z)-3-Hydroxytetracosapentaenoyl-CoA => (6Z,9Z,12Z,15Z,18Z)-3-Oxotetracosapentaenoyl-CoA. Reaction R07952. No gene is listed for this step.
8) (6Z,9Z,12Z,15Z,18Z)-3-Oxotetracosapentaenoyl-CoA => (4Z,7Z,10Z,13Z,16Z)-Docosapentaenoyl-CoA. (4Z,7Z,10Z,13Z,16Z)-Docosapentaenoyl-CoA + Acetyl-CoA <=> CoA + (6Z,9Z,12Z,15Z,18Z)-3-Oxotetracosapentaenoyl-CoA (R07953, EC 2.3.1.16). Catalysed by acetyl-CoA acyltransferase 1: 18767163, 18788473.

Further reactions
trans-Hex-2-enoyl-CoA => Hexanoyl-CoA. trans-Hex-2-enoyl-CoA + NADPH + H+ <=> Hexanoyl-CoA + NADP+ (R06985, EC 1.3.1.38). Catalysed by mitochondrial enoyl-[acyl-carrier protein] reductase / trans-2-enoyl-CoA reductase: 18773970.
trans-Oct-2-enoyl-CoA => Octanoyl-CoA. Octanoyl-CoA + NADP+ <=> trans-Oct-2-enoyl-CoA + NADPH + H+ (R03776, EC 1.3.1.38). Catalysed by mitochondrial enoyl-[acyl-carrier protein] reductase / trans-2-enoyl-CoA reductase: 18773970.
trans-Dec-2-enoyl-CoA => Decanoyl-CoA. Decanoyl-CoA + NADP+ <=> trans-Dec-2-enoyl-CoA + NADPH + H+ (R04753, EC 1.3.1.38). Catalysed by mitochondrial enoyl-[acyl-carrier protein] reductase / trans-2-enoyl-CoA reductase: 18773970.
2-trans-Dodecenoyl-CoA => Lauroyl-CoA. Lauroyl-CoA + NADP+ <=> 2-trans-Dodecenoyl-CoA + NADPH + H+ (R03856, EC 1.3.1.38). Catalysed by mitochondrial enoyl-[acyl-carrier protein] reductase / trans-2-enoyl-CoA reductase: 18773970.
trans-Tetradec-2-enoyl-CoA => Tetradecanoyl-CoA. Tetradecanoyl-CoA + NADP+ <=> trans-Tetradec-2-enoyl-CoA + NADPH + H+ (R03989, EC 1.3.1.38). Catalysed by mitochondrial enoyl-[acyl-carrier protein] reductase / trans-2-enoyl-CoA reductase: 18773970.
trans-Hexadec-2-enoyl-CoA => Palmitoyl-CoA. Palmitoyl-CoA + NADP+ <=> trans-Hexadec-2-enoyl-CoA + NADPH + H+ (R01278, EC 1.3.1.38). Catalysed by mitochondrial enoyl-[acyl-carrier protein] reductase / trans-2-enoyl-CoA reductase: 18773970.
Hexadecanoic acid => Palmitoyl-CoA. ATP + Hexadecanoic acid + CoA <=> AMP + Palmitoyl-CoA + Diphosphate (R01280, EC 6.2.1.3). Catalysed by long-chain-fatty-acid---CoA ligase: 18767174, 18771966, 18778031, 18782288, 18787843, 18787848, 18788034, 18788595, 18792405.
Hexadecanoyl-[acp] => Hexadecanoic acid. Hexadecanoyl-[acp] + H2O <=> Acyl-carrier protein + Hexadecanoic acid (R01706, EC 3.1.2.14). Catalysed by fatty acyl-ACP thioesterase B: 18770729, 18776586, 18781921, 18782856.
Hexadecanoyl-[acp] => 3-Oxostearoyl-[acp]. Hexadecanoyl-[acp] + Malonyl-[acyl-carrier protein] <=> 3-Oxostearoyl-[acp] + Acyl-carrier protein + CO2 (R07762, EC 2.3.1.179). Catalysed by 3-oxoacyl-[acyl-carrier-protein] synthase II: 18770245, 18776134, 18780703, 18782491, 18782594.
3-Oxostearoyl-[acp] => (3R)-3-Hydroxyoctadecanoyl-[acyl-carrier protein]. 3-Oxostearoyl-[acp] + NADPH + H+ <=> (3R)-3-Hydroxyoctadecanoyl-[acyl-carrier protein] + NADP+ (R07763, EC 1.1.1.100). Catalysed by 3-oxoacyl-[acyl-carrier protein] reductase: 109946285, 18766981, 18777704, 18788054, 18789965.
(3R)-3-Hydroxyoctadecanoyl-[acyl-carrier protein] => (2E)-Octadecenoyl-[acp]. (3R)-3-Hydroxyoctadecanoyl-[acyl-carrier protein] <=> (2E)-Octadecenoyl-[acp] + H2O (R07764, EC 2.3.1.-, 4.2.1.-). Catalysed by 3-hydroxyacyl-[acyl-carrier-protein] dehydratase: 18772902, 18789923.
(2E)-Octadecenoyl-[acp] => Octadecanoyl-[acyl-carrier protein]. (2E)-Octadecenoyl-[acp] + NADH + H+ <=> Octadecanoyl-[acyl-carrier protein] + NAD+ (R07765, EC 1.3.1.9). Catalysed by enoyl-[acyl-carrier protein] reductase I: 18770437, 18772294.
Links Octadecanoyl-[acyl-carrier protein] and Oleoyl-[acyl-carrier protein]. Octadecanoyl-[acyl-carrier protein] + 2 Reduced ferredoxin + Oxygen + 2 H+ <=> Oleoyl-[acyl-carrier protein] + 2 Oxidized ferredoxin + 2 H2O (R03370, EC 1.14.19.2). Catalysed by acyl-[acyl-carrier protein] desaturase: 18767537, 18772305, 18774128, 18792590.
Palmitoyl-CoA => Hexadecanoic acid. Palmitoyl-CoA + H2O <=> CoA + Hexadecanoic acid (R01274, EC 3.1.2.22). Catalysed by palmitoyl-protein thioesterase: 18771025, 18775795.
3-Oxostearoyl-CoA => 3-Hydroxyoctadecanoyl-CoA. 3-Oxostearoyl-CoA + NADPH + H+ <=> 3-Hydroxyoctadecanoyl-CoA + NADP+ (R07759, EC 1.1.1.330). Catalysed by 17beta-estradiol 17-dehydrogenase / very-long-chain 3-oxoacyl-CoA reductase: 18788132, 18789804, 18790432.
3-Hydroxyoctadecanoyl-CoA => (2E)-Octadecenoyl-CoA. 3-Hydroxyoctadecanoyl-CoA <=> (2E)-Octadecenoyl-CoA + H2O (R07760, EC 4.2.1.134). Catalysed by very-long-chain (3R)-3-hydroxyacyl-CoA dehydratase: 18772196, 18773179.
(2E)-Octadecenoyl-CoA => Stearoyl-CoA. (2E)-Octadecenoyl-CoA + NADPH + H+ <=> Stearoyl-CoA + NADP+ (R07761, EC 1.3.1.93). Catalysed by very-long-chain enoyl-CoA reductase: 18784679.
Links Oleoyl-CoA and Linoleoyl-CoA. Oleoyl-CoA + 2 Ferrocytochrome b5 + Oxygen + 2 H+ <=> Linoleoyl-CoA + 2 Ferricytochrome b5 + 2 H2O (R11043, EC 1.14.19.6). Catalysed by omega-6 fatty acid desaturase / acyl-lipid omega-6 desaturase (Delta-12 desaturase): 18769718, 18774949.
Malonate => Malonyl-CoA. ATP + Malonate + CoA <=> AMP + Diphosphate + Malonyl-CoA (R12300, EC 6.2.1.76, 6.2.1.-). Catalysed by malonyl-CoA/methylmalonyl-CoA synthetase: 18782111.

Modules complete in this genome
beta-Oxidation, acyl-CoA synthesis (M00086)
Fatty acid elongation in endoplasmic reticulum (M00415)
Fatty acid biosynthesis, initiation (M00082)
Fatty acid biosynthesis, elongation (M00083)
beta-Oxidation (M00087)
